Pathway: Phenylalanine metabolism - Ectopseudomonas mendocina NK-01
KEGG pathway pmk00360
Organism: Ectopseudomonas mendocina NK-01 (Prokaryotes > Bacteria > other Gammaproteobacteria > Ectopseudomonas)
Genes are placed on KEGG's reference pathway by orthology. The organism may not use every step.
Class: Metabolism > Amino acid metabolism

Phenylacetate degradation, phenylaxetate => acetyl-CoA/succinyl-CoA (module M00878, partly present)
1) Phenylacetic acid => Phenylacetyl-CoA. ATP + Phenylacetic acid + CoA <=> AMP + Diphosphate + Phenylacetyl-CoA (R02539, EC 6.2.1.30). Catalysed by phenylacetate-CoA ligase: MDS_2866.
2) Phenylacetyl-CoA => 2-(1,2-Epoxy-1,2-dihydrophenyl)acetyl-CoA. Phenylacetyl-CoA + Oxygen + NADPH + H+ <=> 2-(1,2-Epoxy-1,2-dihydrophenyl)acetyl-CoA + H2O + NADP+ (R09838, EC 1.14.13.149). Catalysed by ring-1,2-phenylacetyl-CoA epoxidase subunit PaaA: MDS_2867; ring-1,2-phenylacetyl-CoA epoxidase subunit PaaB: MDS_2868; ring-1,2-phenylacetyl-CoA epoxidase subunit PaaC: MDS_2869; ring-1,2-phenylacetyl-CoA epoxidase subunit PaaD: MDS_2870; ring-1,2-phenylacetyl-CoA epoxidase subunit PaaE: MDS_2871.
3) 2-(1,2-Epoxy-1,2-dihydrophenyl)acetyl-CoA <=> 2-Oxepin-2(3H)-ylideneacetyl-CoA (R09837, EC 5.3.3.18). Catalysed by 2-(1,2-epoxy-1,2-dihydrophenyl)acetyl-CoA isomerase: MDS_2862.
4) 2-Oxepin-2(3H)-ylideneacetyl-CoA => 3-Oxo-5,6-dehydrosuberyl-CoA semialdehyde. 2-Oxepin-2(3H)-ylideneacetyl-CoA + H2O <=> 3-Oxo-5,6-dehydrosuberyl-CoA semialdehyde (R09836, EC 3.3.2.12). Catalysed by oxepin-CoA hydrolase / 3-oxo-5,6-dehydrosuberyl-CoA semialdehyde dehydrogenase: MDS_2874.
5) 3-Oxo-5,6-dehydrosuberyl-CoA semialdehyde => 3-Oxo-5,6-dehydrosuberyl-CoA. 3-Oxo-5,6-dehydrosuberyl-CoA semialdehyde + NADP+ + H2O <=> 3-Oxo-5,6-dehydrosuberyl-CoA + NADPH + H+ (R09820, EC 1.2.1.91). Catalysed by oxepin-CoA hydrolase / 3-oxo-5,6-dehydrosuberyl-CoA semialdehyde dehydrogenase: MDS_2874.
6) 3-Oxo-5,6-dehydrosuberyl-CoA => 5-Carboxy-2-pentenoyl-CoA. 3-Oxo-5,6-dehydrosuberyl-CoA + CoA <=> 5-Carboxy-2-pentenoyl-CoA + Acetyl-CoA (R09839, EC 2.3.1.223). Catalysed by 2-(1,2-epoxy-1,2-dihydrophenyl)acetyl-CoA isomerase: MDS_2862.
7) 5-Carboxy-2-pentenoyl-CoA => (3S)-3-Hydroxyadipyl-CoA. 5-Carboxy-2-pentenoyl-CoA + H2O <=> (3S)-3-Hydroxyadipyl-CoA (R06942, EC 4.2.1.17). Catalysed by enoyl-CoA hydratase: MDS_2861.
8) (3S)-3-Hydroxyadipyl-CoA => 3-Oxoadipyl-CoA. (3S)-3-Hydroxyadipyl-CoA + NAD+ <=> 3-Oxoadipyl-CoA + NADH + H+ (R06941, EC 1.1.1.157). Catalysed by 3-hydroxybutyryl-CoA dehydrogenase: MDS_2863.
9) 3-Oxoadipyl-CoA => Succinyl-CoA. Reaction R00829. No gene is listed for this step.

Further reactions
Phenylacetyl-CoA => Phenylacetic acid. Phenylacetyl-CoA + H2O <=> Phenylacetic acid + CoA (R09840, EC 3.1.2.-). Catalysed by acyl-CoA thioesterase: MDS_2864.
Phenylpyruvate <=> L-Phenylalanine. L-Phenylalanine + 2-Oxoglutarate <=> Phenylpyruvate + L-Glutamate (R00694, EC 2.6.1.1, 2.6.1.57, 2.6.1.9). Catalysed by aspartate aminotransferase: MDS_3413; histidinol-phosphate aminotransferase: MDS_0974, MDS_1957; aromatic-amino-acid transaminase: MDS_1980.
D-Phenylalanine => Phenylpyruvate. D-Phenylalanine + H2O + Quinone <=> Phenylpyruvate + Ammonia + Hydroquinone (R01374, EC 1.4.5.1). Catalysed by D-amino-acid dehydrogenase: MDS_0300, MDS_4793.
Phenylpyruvate => 2-Hydroxyphenylacetate. Phenylpyruvate + Oxygen <=> 2-Hydroxyphenylacetate + CO2 (R01372, EC 1.13.11.27). Catalysed by 4-hydroxyphenylpyruvate dioxygenase: MDS_3147.
Phenylacetaldehyde <=> Phenylacetic acid. Phenylacetaldehyde + NAD+ + H2O <=> Phenylacetic acid + NADH + H+ (R02536, EC 1.2.1.39). Catalysed by phenylacetaldehyde dehydrogenase: MDS_2856, MDS_4209.
2-Phenylacetamide => Phenylacetic acid. 2-Phenylacetamide + H2O <=> Phenylacetic acid + Ammonia (R02540, EC 3.5.1.4). Catalysed by amidase: MDS_4200, MDS_1729.
L-Phenylalanine => 2-Phenylacetamide. L-Phenylalanine + Oxygen <=> 2-Phenylacetamide + CO2 (R00698, EC 1.11.1.21). Catalysed by catalase-peroxidase: MDS_4266.
L-Phenylalanine => L-Tyrosine. Tetrahydrobiopterin + L-Phenylalanine + Oxygen <=> Dihydrobiopterin + L-Tyrosine + H2O (R01795, EC 1.14.16.1). Catalysed by phenylalanine-4-hydroxylase: MDS_3411.
